One subsystem of Path2Models BMID000000142371, a genome-scale metabolic model of Pseudomonas stutzeri DSM 10701: 2 reactions and 3 genes.
The model assigns no subsystems; reactions are grouped by the KEGG pathway of their KEGG reaction, so a group may be only a fragment of its pathway. Arrows are two-way because the pipeline did not curate directions.

1. (3S)-3-hydroxyacyl-CoA hydro-lyase, EC 4.2.1.17
   H2O + 2,3-didehydroadipoyl-CoA <-> 3-hydroxyadipyl-CoA  (intracellular)
   Genes: PSJM300_06730 or PSJM300_10200 or PSJM300_06755
   KEGG R06942

2. (S)-3-hydroxyacyl-CoA:NAD+ oxidoreductase, EC 1.1.1.157, 1.1.1.35
   H(+) + NADH(2-) + 3-oxoadipyl-CoA(5-) <-> 3-hydroxyadipyl-CoA + NAD(+)  (intracellular)
   Genes: PSJM300_06755
   KEGG R06941

Subsystem: Caprolactam degradation